# Nicotinate and nicotinamide metabolism - Klebsiella michiganensis KCTC 1686
KEGG pathway kox00760
Organism: Klebsiella michiganensis KCTC 1686 (Prokaryotes > Bacteria > Enterobacteria > Klebsiella)
Projected from a reference pathway through KEGG orthologs, so not all of it need apply to this organism.
Class: Metabolism > Metabolism of cofactors and vitamins

NAD biosynthesis, aspartate => quinolinate => NAD (module M00115, complete in this genome):
(1) L-Aspartate => Iminoaspartate. L-Aspartate + Oxygen <=> Iminoaspartate + Hydrogen peroxide (R00481, EC 1.4.3.16). Catalysed by L-aspartate oxidase: KOX_27585.
(2) Iminoaspartate => Quinolinate. Quinolinate + 2 H2O + Orthophosphate <=> Iminoaspartate + Glycerone phosphate (R04292, EC 2.5.1.72). Catalysed by quinolinate synthase: KOX_14740.
(3) Quinolinate => Nicotinate D-ribonucleotide. Nicotinate D-ribonucleotide + Diphosphate + CO2 <=> Quinolinate + 5-Phospho-alpha-D-ribose 1-diphosphate (R03348, EC 2.4.2.19). Catalysed by nicotinate-nucleotide pyrophosphorylase (carboxylating): KOX_11010.
(4) Nicotinate D-ribonucleotide <=> Deamino-NAD+. ATP + Nicotinate D-ribonucleotide <=> Diphosphate + Deamino-NAD+ (R03005, EC 2.7.7.1, 2.7.7.18). Catalysed by nicotinate-nucleotide adenylyltransferase: nadD (KOX_14250); HTH-type transcriptional regulator, transcriptional repressor of NAD biosynthesis genes: KOX_10345.
(5) Deamino-NAD+ => NAD+. ATP + Deamino-NAD+ + Ammonia <=> AMP + Diphosphate + NAD+ (R00189, EC 6.3.1.5). Catalysed by NAD+ synthase: nadE (KOX_18185).

Further reactions:
* Succinate semialdehyde => Succinate. Succinate semialdehyde + NAD+ + H2O <=> Succinate + NADH + H+ (R00713, EC 1.2.1.16, 1.2.1.24). Catalysed by succinate-semialdehyde dehydrogenase / glutarate-semialdehyde dehydrogenase: gabD (KOX_11825), KOX_09980, KOX_24465; succinate-semialdehyde dehydrogenase: KOX_21255.
* Succinate semialdehyde => Succinate. Succinate semialdehyde + NADP+ + H2O <=> Succinate + NADPH + H+ (R00714, EC 1.2.1.16, 1.2.1.79). Catalysed by succinate-semialdehyde dehydrogenase / glutarate-semialdehyde dehydrogenase: gabD, KOX_09980, KOX_24465; succinate-semialdehyde dehydrogenase: KOX_21255.
* Nicotinate D-ribonucleotide <=> Nicotinate. Nicotinate D-ribonucleotide + Diphosphate + ADP + Orthophosphate <=> Nicotinate + 5-Phospho-alpha-D-ribose 1-diphosphate + ATP + H2O + H+ (R01724, EC 6.3.4.21). Catalysed by nicotinate phosphoribosyltransferase: KOX_16110.
* Nicotinate D-ribonucleotide => Nicotinate D-ribonucleoside. Nicotinate D-ribonucleotide + H2O <=> Nicotinate D-ribonucleoside + Orthophosphate (R03346, EC 3.1.3.5). Catalysed by 5'-nucleotidase: KOX_09525; 5'-nucleotidase: KOX_14345; 5'/3'-nucleotidase: KOX_09680, surE (KOX_01045); 5'-nucleotidase / UDP-sugar diphosphatase: ushA (KOX_13075).
* Nicotinate D-ribonucleoside <=> Nicotinate. Nicotinate D-ribonucleoside + Orthophosphate <=> Nicotinate + alpha-D-Ribose 1-phosphate + H+ (R02295, EC 2.4.2.1). Catalysed by purine-nucleoside phosphorylase: KOX_26800; purine-nucleoside phosphorylase: deoD (KOX_10320).
* Deamino-NAD+ => Nicotinate D-ribonucleotide. Deamino-NAD+ + H2O <=> AMP + Nicotinate D-ribonucleotide (R03004, EC 3.6.1.22, 3.6.1.9). Catalysed by NAD+ diphosphatase: nudC (KOX_07975); nucleoside triphosphate diphosphatase: mazG (KOX_01150).
* Nicotinamide => Nicotinate. Nicotinamide + H2O <=> Nicotinate + Ammonia (R01268, EC 3.5.1.19). Catalysed by nicotinamidase/pyrazinamidase: KOX_18050.
* NAD+ => Nicotinamide D-ribonucleotide. NAD+ + H2O <=> AMP + Nicotinamide D-ribonucleotide (R00103, EC 3.6.1.22, 3.6.1.9). Catalysed by NAD+ diphosphatase: nudC; nucleoside triphosphate diphosphatase: mazG.
* Nicotinamide D-ribonucleotide <=> NAD+. ATP + Nicotinamide D-ribonucleotide <=> Diphosphate + NAD+ (R00137, EC 2.7.7.1, 2.7.7.18). Catalysed by nicotinate-nucleotide adenylyltransferase: nadD; HTH-type transcriptional regulator, transcriptional repressor of NAD biosynthesis genes: KOX_10345.
* NAD+ => NADP+. ATP + NAD+ <=> ADP + NADP+ (R00104, EC 2.7.1.23). Catalysed by NAD+ kinase: ppnK (KOX_00110).
* NAD+ <=> NADP+. NADPH + NAD+ <=> NADP+ + NADH (R00112, EC 1.6.1.1). Catalysed by NAD(P) transhydrogenase: KOX_07395.
* NAD+ => Nicotinamide. NAD+ + Histone N6-acetyl-L-lysine + H2O <=> Nicotinamide + Histone-L-lysine + O-Acetyl-ADP-ribose + H+ (R10633, EC 2.3.1.286). Catalysed by NAD-dependent protein deacetylase/lipoamidase: KOX_17430.
* NAD+ => Nicotinamide. NAD+ + Protein N6-acetyl-L-lysine + H2O <=> Nicotinamide + Protein lysine + O-Acetyl-ADP-ribose + H+ (R10634, EC 2.3.1.286). Catalysed by NAD-dependent protein deacetylase/lipoamidase: KOX_17430.
* NAD+ <=> NADP+. NADPH + NAD+ + H+ <=> NADP+ + NADH + H+ (R13176, EC 7.1.1.1). Catalysed by proton-translocating NAD(P)+ transhydrogenase subunit alpha: pntA (KOX_21825); proton-translocating NAD(P)+ transhydrogenase subunit beta: pntB (KOX_21820).
* Nicotinamide D-ribonucleotide <=> Nicotinamide. Nicotinamide D-ribonucleotide + Diphosphate <=> Nicotinamide + 5-Phospho-alpha-D-ribose 1-diphosphate (R01271, EC 2.4.2.12). Catalysed by nicotinamide phosphoribosyltransferase: KOX_04480.
* Nicotinamide D-ribonucleotide => Nicotinate D-ribonucleotide. Nicotinamide D-ribonucleotide + H2O <=> Nicotinate D-ribonucleotide + Ammonia (R02322, EC 3.5.1.42). Catalysed by nicotinamide-nucleotide amidase: KOX_00545.
* Nicotinamide D-ribonucleotide => Nicotinamide-beta-riboside. Nicotinamide D-ribonucleotide + H2O <=> Nicotinamide-beta-riboside + Orthophosphate (R02323, EC 3.1.3.5). Catalysed by 5'-nucleotidase: KOX_09525; 5'-nucleotidase: KOX_14345; 5'/3'-nucleotidase: KOX_09680, surE; 5'-nucleotidase / UDP-sugar diphosphatase: ushA.
* Nicotinamide-beta-riboside <=> Nicotinamide. Nicotinamide-beta-riboside + Orthophosphate <=> Nicotinamide + alpha-D-Ribose 1-phosphate (R02294, EC 2.4.2.1). Catalysed by purine-nucleoside phosphorylase: KOX_26800; purine-nucleoside phosphorylase: deoD.
* Nicotinamide-beta-riboside => Nicotinamide D-ribonucleotide. ATP + Nicotinamide-beta-riboside <=> ADP + Nicotinamide D-ribonucleotide (R02324, EC 2.7.1.22). Catalysed by HTH-type transcriptional regulator, transcriptional repressor of NAD biosynthesis genes: KOX_10345.

Modules complete in this genome:
* NAD biosynthesis, aspartate => quinolinate => NAD (M00115)
